Glycine and Serine Metabolism in Escherichia coli IAI39
Subsystem of EMBL GEMs Escherichia coli IAI39, a genome-scale metabolic model of Escherichia coli IAI39. It holds 12 reactions and 17 genes.
The model file names no subsystems; reactions are grouped by the subsystem or pathway that their identifiers have in BiGG, VMH, KEGG or MetaCyc, so a group may be only a fragment of its pathway.

reaction | equation | compartment | EC | gene rule | PMID
DSERDHr: D-serine dehydrogenase | Nicotinamide adenine dinucleotide phosphate + D-Serine <=> 2-Aminomalonate semialdehyde + H+ + Nicotinamide adenine dinucleotide phosphate - reduced | cytosol | - | YP_002407822.1 | -
LSERDHr: L-serine dehydrogenase | Nicotinamide adenine dinucleotide phosphate + L-Serine <=> 2-Aminomalonate semialdehyde + H+ + Nicotinamide adenine dinucleotide phosphate - reduced | cytosol | 1.1.1.276 | YP_002407822.1 | -
GLYCK2: Glycerate kinase | ATP + (R)-Glycerate => D-Glycerate 2-phosphate + ADP + H+ | cytosol | 2.7.1.31 | YP_002409526.1 | -
PGCD: Phosphoglycerate dehydrogenase | 3-Phospho-D-glycerate + Nicotinamide adenine dinucleotide => 3-Phosphohydroxypyruvate + H+ + Nicotinamide adenine dinucleotide - reduced | cytosol | 1.1.1.95 | YP_002409249.1 | -
PSERT: Phosphoserine transaminase | 3-Phosphohydroxypyruvate + L-Glutamate => 2-Oxoglutarate + O-Phospho-L-serine | cytosol | 2.6.1.52 | YP_002408204.1 | -
PSP_L: Phosphoserine phosphatase (L-serine) | H2O + O-Phospho-L-serine => Phosphate + L-Serine | cytosol | 3.1.3.3 | YP_002409771.1 or YP_002410765.1 | -
GHMT2r: Glycine hydroxymethyltransferase, reversible | L-Serine + 5,6,7,8-Tetrahydrofolate <=> Glycine + H2O + 5,10-Methylenetetrahydrofolate | cytosol | 2.1.2.1 | YP_002408692.1 | -
GLYAT: Glycine C-acetyltransferase | Acetyl-CoA + Glycine <=> L-2-Amino-3-oxobutanoate + Coenzyme A | cytosol | 2.3.1.37 | YP_002409382.1 or YP_002410015.1 | -
SERD_L: L-serine deaminase | L-Serine => Ammonium + Pyruvate | cytosol | 4.3.1.19 | YP_002407246.1 or YP_002408943.1 or YP_002409143.1 or YP_002409516.1 or YP_002410187.1 | -
PSP_Lpp: Phospho-L-serine phosphatase (periplasmic) | H2O + O-Phospho-L-serine => Phosphate + L-Serine | periplasm | 3.1.3.3 | YP_002410349.1 | -
SERD_D: D-serine deaminase | D-Serine => Ammonium + Pyruvate | cytosol | 4.3.1.18 | YP_002408463.1 | -
THRD: L-threonine dehydrogenase | Nicotinamide adenine dinucleotide + L-Threonine => L-2-Amino-3-oxobutanoate + H+ + Nicotinamide adenine dinucleotide - reduced | cytosol | 1.1.1.103 | YP_002410014.1 | -

Genes: YP_002407822.1, YP_002408692.1, YP_002409382.1, YP_002410015.1, YP_002409526.1, YP_002409249.1, YP_002408204.1, YP_002409771.1, YP_002410765.1, YP_002410349.1, YP_002408463.1, YP_002407246.1, YP_002408943.1, YP_002409143.1, YP_002409516.1, YP_002410187.1, YP_002410014.1